Path2Models BMID000000142513: Lysine biosynthesis
Organism: Acinetobacter baumannii MDR-TJ
15 reactions and 19 genes.
The model assigns no subsystems; reactions are grouped by the KEGG pathway of their KEGG reaction, so a group may be only a fragment of its pathway. Arrows are two-way because the pipeline did not curate directions.

1. ATP:L-aspartate 4-phosphotransferase (MNXR861_i), EC 2.7.2.4
   ATP + L-aspartate(1-) <=> 4-phosphonato-L-aspartic acid(2-) + ADP  (intracellular)
   Genes: ABTJ_02555

2. L-Aspartate-4-semialdehyde:NADP+ oxidoreductase (phosphorylating) (MNXR832_i), EC 1.2.1.11
   H(+) + 4-phosphonato-L-aspartic acid(2-) + NADPH <=> L-aspartate 4-semialdehyde + NADP(+) + phosphate  (intracellular)
   Genes: ABTJ_03347

3. L-Homoserine:NAD+ oxidoreductase (MNXR3044_i), EC 1.1.1.3
   H(+) + NADH(2-) + L-aspartate 4-semialdehyde <=> L-homoserine zwitterion + NAD(+)  (intracellular)
   Genes: ABTJ_01962 or ABTJ_03535

4. L-homoserine:NADP+ oxidoreductase (MNXR3045_i), EC 1.1.1.3
   H(+) + L-aspartate 4-semialdehyde + NADPH <=> L-homoserine zwitterion + NADP(+)  (intracellular)
   Genes: ABTJ_01962 or ABTJ_03535

5. 2,3,4,5-Tetrahydrodipicolinate:NADP+ oxidoreductase (MNXR1556_i), EC 1.3.1.26
   H(+) + NADPH + (S)-2,3-dihydrodipicolinate <=> (S)-2,3,4,5-tetrahydrodipicolinate(2-) + NADP(+)  (intracellular)
   Genes: ABTJ_00039

6. 2,3,4,5-Tetrahydrodipicolinate:NAD+ oxidoreductase (MNXR15595_i), EC 1.3.1.26
   H(+) + NADH(2-) + (S)-2,3-dihydrodipicolinate <=> (S)-2,3,4,5-tetrahydrodipicolinate(2-) + NAD(+)  (intracellular)
   Genes: ABTJ_00039

7. Succinyl-CoA:2,3,4,5-tetrahydropyridine-2,6-dicarboxylate N-succinyltransferase (MNXR5036_i), EC 2.3.1.117
   H2O + (S)-2,3,4,5-tetrahydrodipicolinate(2-) + succinyl-CoA(5-) <=> CoA + L-2-succinylamino-6-oxoheptanedioate(3-)  (intracellular)
   Genes: ABTJ_00900

8. N-Succinyl-L-2,6-diaminoheptanedioate:2-oxoglutarate amino-transferase (MNXR32377_i), EC 2.6.1.17
   L-2-succinylamino-6-oxoheptanedioate(3-) + L-glutamate <=> N-(3-carboxylatopropionyl)-LL-2,6-diaminopimelate(2-) + 2-oxoglutarate  (intracellular)
   Genes: ABTJ_02198

9. N-Succinyl-LL-2,6-diaminoheptanedioate amidohydrolase (MNXR4792_i), EC 3.5.1.18
   succinate(2-) + (2S,6S)-2,6-diaminopimelic acid dizwitterion <=> N-(3-carboxylatopropionyl)-LL-2,6-diaminopimelate(2-) + H2O  (intracellular)
   Genes: ABTJ_00651

10. L-aspartate-4-semialdehyde hydro-lyase [adding pyruvate and cyclizing; (2S,4S)-4-hydroxy-2,3,4,5-tetrahydrodipicolinate-forming] (MNXR61396_i), EC 4.3.3.-, 4.3.3.7
   pyruvate + L-aspartate 4-semialdehyde <=> H(+) + H2O + (4S)-4-hydroxy-2,3,4,5-tetrahydro-(2S)-dipicolinate  (intracellular)
   Genes: ABTJ_00061 or ABTJ_02384 or ABTJ_02893 or ABTJ_03601

11. UDP-N-acetylmuramoyl-L-alanyl-D-glutamyl-meso-2,6-diaminoheptanedioate:D-alanyl-D-alanine ligase(ADP-forming) (MNXR5251_i), EC 6.3.2.10, 6.3.2.15
   H(+) + UDP-N-acetylmuramoyl-L-alanyl-D-glutamyl-6-carboxy-L-lysyl-D-alanyl-D-alanine + ADP + phosphate <=> UDP-N-acetylmuramoyl-L-alanyl-D-gamma-glutamyl-meso-2,6-diaminoheptanedioate(4-) + ATP + D-alanyl-D-alanine  (intracellular)
   Genes: ABTJ_00293

12. UDP-N-acetylmuramoyl-L-alanyl-D-glutamate:(L)-meso-2,6-diaminoheptanedioate gamma-ligase (ADP-forming) (MNXR5186_i), EC 6.3.2.13
   H(+) + UDP-N-acetylmuramoyl-L-alanyl-D-gamma-glutamyl-meso-2,6-diaminoheptanedioate(4-) + ADP + phosphate <=> ATP + meso-2,6-diaminopimelic acid dizwitterion + UDP-N-acetylmuramoyl-L-alanyl-D-glutamate(4-)  (intracellular)
   Genes: ABTJ_00292

13. LL-2,6-Diaminoheptanedioate 2-epimerase (MNXR1432_i), EC 5.1.1.7
   (2S,6S)-2,6-diaminopimelic acid dizwitterion <=> meso-2,6-diaminopimelic acid dizwitterion  (intracellular)
   Genes: ABTJ_00841

14. meso-2,6-diaminoheptanedioate carboxy-lyase (L-lysine-forming) (MNXR1430_i), EC 4.1.1.20
   H(+) + meso-2,6-diaminopimelic acid dizwitterion <=> CO(2) + L-lysinium(1+)  (intracellular)
   Genes: ABTJ_00840 or ABTJ_03701

15. 2-Hydroxybutane-1,2,4-tricarboxylate hydro-lyase (MNXR3441_i), EC 4.2.1.114, 4.2.1.36, 4.2.1.79
   H2O + but-1-ene-1,2,4-tricarboxylate <=> (2R)-homocitrate  (intracellular)
   Genes: ABTJ_03223 or ABTJ_03734